SRR9275041.asm1 (Gibbons-Lab/2021_microbiome_course_data): Valine, leucine, and isoleucine metabolism
Organism: an organism or community that the file does not name
20 reactions and 16 genes.
The model file names no subsystems; reactions are grouped by the subsystem or pathway that their identifiers have in BiGG, VMH, KEGG or MetaCyc, so a group may be only a fragment of its pathway.

1. 3-hydroxyisobutyryl-CoA hydrolase, EC 3.1.2.4
   (S)-3-Hydroxyisobutyryl-CoA + H2O → 3-Hydroxy-2-methylpropanoate + CoA + H+  (cytosol)

2. Acyl CoA dehydrogenase  isobutyryl CoA, EC 1.3.99.2
   2 Isobutyryl-CoA + O2 → 2 2-Methylprop-2-enoyl-CoA + 2 H2O  (cytosol)

3. Dihydroxy-acid dehydratase (2,3-dihydroxy-3-methylbutanoate), EC 4.2.1.9
   (R)-2,3-Dihydroxy-3-methylbutanoate → 3-Methyl-2-oxobutanoate + H2O  (cytosol)
   Genes: k141_43_156

4. 2-isopropylmalate synthase, EC 2.3.3.13
   3-Methyl-2-oxobutanoate + Acetyl-CoA + H2O → 3-Carboxy-3-hydroxy-4-methylpentanoate + CoA + H+  (cytosol)
   Genes: k141_45_55

5. 2-isopropylmalate hydratase, EC 4.2.1.33
   2-Isopropylmaleate + H2O ⇌ 3-Carboxy-3-hydroxy-4-methylpentanoate  (cytosol)
   Genes: k141_3_34 or k141_3_35 or (k141_3_34 and k141_3_35)

6. Valine transaminase, EC 2.6.1.42, 2.6.1.6
   2-Oxoglutarate + L-Valine ⇌ 3-Methyl-2-oxobutanoate + L-Glutamate  (cytosol)
   Genes: k141_30_53

7. Valine-pyruvate aminotransferase, EC 2.6.1.66
   3-Methyl-2-oxobutanoate + L-Alanine ⇌ Pyruvate + L-Valine  (cytosol)
   Genes: k141_54_7 or k141_63_29

8. 2-aceto-2-hydroxybutanoate synthase, EC 2.2.1.6
   2-Oxobutanoate + H+ + Pyruvate → (S)-2-Aceto-2-hydroxybutanoate + CO2  (cytosol)
   Genes: k141_19_11 or k141_19_12 or (k141_19_11 and k141_19_12)

9. Ketol-acid reductoisomerase (2-Acetolactate), EC 1.1.1.86
   (S)-2-Aceto-2-hydroxybutanoate + H+ + NADPH ⇌ (R)-2,3-Dihydroxy-3-methylpentanoate + NADP+  (cytosol)
   Genes: k141_45_95 or k141_45_96

10. Dihydroxy-acid dehydratase (2,3-dihydroxy-3-methylpentanoate), EC 4.2.1.9
   (R)-2,3-Dihydroxy-3-methylpentanoate → (S)-3-Methyl-2-oxopentanoate + H2O  (cytosol)
   Genes: k141_43_156

11. Isoleucine transaminase, EC 2.6.1.42
   2-Oxoglutarate + L-Isoleucine ⇌ (S)-3-Methyl-2-oxopentanoate + L-Glutamate  (cytosol)
   Genes: k141_30_53

12. Leucine transaminase, EC 2.6.1.42, 2.6.1.6, 2.6.1.67
   2-Oxoglutarate + L-Leucine ⇌ 4-Methyl-2-oxopentanoate + L-Glutamate  (cytosol)
   Genes: k141_30_53

13. Acetolactate synthase, EC 2.2.1.6
   H+ + 2 Pyruvate → (S)-2-Acetolactate + CO2  (cytosol)
   Genes: k141_19_11 or k141_19_12 or (k141_19_11 and k141_19_12)

14. Ketol-acid reductoisomerase (2,3-dihydroxy-3-methylbutanoate), EC 1.1.1.383, 1.1.1.86
   (R)-2,3-Dihydroxy-3-methylbutanoate + NADP+ ⇌ (S)-2-Acetolactate + H+ + NADPH  (cytosol)
   Genes: k141_45_95 or k141_45_96

15. IBHH
   2 methylbutyraldehyde + NADH ⇌ H+ + Isobutanol + NAD+  (cytosol)
   Genes: k141_28_26 or k141_61_59

16. 3-isopropylmalate dehydrogenase, EC 1.1.1.85
   3-Carboxy-2-hydroxy-4-methylpentanoate + NAD+ → 3-Carboxy-4-methyl-2-oxopentanoate + H+ + NADH  (cytosol)
   Genes: k141_13_21

17. 2-Oxo-4-methyl-3-carboxypentanoate decarboxylation, EC 1.1.1.85
   3-Carboxy-4-methyl-2-oxopentanoate + H+ → 4-Methyl-2-oxopentanoate + CO2  (cytosol)
   Genes: k141_13_21 (can also be spontaneous)

18. 3-isopropylmalate dehydratase, EC 4.2.1.33
   3-Carboxy-2-hydroxy-4-methylpentanoate ⇌ 2-Isopropylmaleate + H2O  (cytosol)
   Genes: k141_3_34 or k141_3_35 or (k141_3_34 and k141_3_35)

19. L-threonine deaminase, EC 4.3.1.19
   L-Threonine → 2-Oxobutanoate + Ammonium  (cytosol)
   Genes: k141_19_11 or k141_19_12 or k141_21_29 or k141_47_54

20. Isoleucine biosynthesi step i
   2-Oxobutanoate + Hydroxy ethyl Thiamin diphosphate → (S)-2-Aceto-2-hydroxybutanoate + Thiamine diphosphate  (cytosol)
   Genes: k141_19_11 or (k141_19_11 and k141_19_12)